One subsystem of bin_43_metaspades (gzampieri/coco_paper), a genome-scale metabolic model of an organism or community that the file does not name: 12 reactions and 19 genes.
The model file names no subsystems; reactions are grouped by the subsystem or pathway that their identifiers have in BiGG, VMH, KEGG or MetaCyc, so a group may be only a fragment of its pathway.

reaction | equation | compartment | EC | gene rule | PMID
Oxoglutarate dehydrogenase (dihydrolipoamide S-succinyltransferase) | CoA + S Succinyldihydrolipoamide => Succinyl-CoA + Dihydrolipoamide | cytosol | 2.3.1.61 | bin_43_metaspades__1_424 | -
Succinyl-CoA synthetase (ADP-forming) | ATP + CoA + Succinate <=> ADP + Phosphate + Succinyl-CoA | cytosol | 6.2.1.5 | bin_43_metaspades__2_735 or (bin_43_metaspades__2_734 and bin_43_metaspades__2_735) | -
Fumarase | Fumarate + H2O <=> L-Malate | cytosol | 4.2.1.2 | bin_43_metaspades__1_701 or bin_43_metaspades__2_248 | -
Malate dehydrogenase | L-Malate + NAD+ <=> H+ + NADH + Oxaloacetate | cytosol | 1.1.1.37 | bin_43_metaspades__1_433 or bin_43_metaspades__2_87 | -
Citrate synthase | Acetyl-CoA + H2O + Oxaloacetate => Citrate + CoA + H+ | cytosol | 2.3.3.3 | bin_43_metaspades__1_426 | -
Aconitase | Citrate <=> Isocitrate | cytosol | 4.2.1.3 | bin_43_metaspades__6_40 or bin_43_metaspades__6_41 | -
Aconitase (half-reaction B, Isocitrate hydro-lyase) | Cis-Aconitate + H2O <=> Isocitrate | cytosol | 4.2.1.3 | bin_43_metaspades__6_40 or bin_43_metaspades__6_41 | -
Isocitrate dehydrogenase (NADP) | Isocitrate + NADP+ <=> 2-Oxoglutarate + CO2 + NADPH | cytosol | 1.1.1.42 | bin_43_metaspades__4_72 | -
2-Oxogluterate dehydrogenase | 2-Oxoglutarate + CoA + NAD+ => CO2 + NADH + Succinyl-CoA | cytosol | 2.3.1.61 | (bin_43_metaspades__1_240 and bin_43_metaspades__1_425) or (bin_43_metaspades__1_240 and bin_43_metaspades__1_424 and bin_43_metaspades__1_425) or (bin_43_metaspades__1_423 and bin_43_metaspades__1_424 and bin_43_metaspades__1_425) | -
Aconitase (half-reaction A, Citrate hydro-lyase) | Citrate <=> Cis-Aconitate + H2O | cytosol | 4.2.1.3 | bin_43_metaspades__6_40 or bin_43_metaspades__6_41 | -
Citrate lyase | Citrate => Acetate + Oxaloacetate | cytosol | 4.1.3.6 | bin_43_metaspades__1_146 | -
Succinate dehydrogenase | FADH2 + Fumarate => FAD + Succinate | cytosol | 1.3.5.1 | (bin_43_metaspades__1_428 and bin_43_metaspades__1_429) or (bin_43_metaspades__1_428 and bin_43_metaspades__1_429 and bin_43_metaspades__1_430 and bin_43_metaspades__1_431) | -

Subsystem: Citric Acid Cycle